One subsystem of 84521.17 (emmamglass/ProbioticsAndWomensHealth), a genome-scale metabolic model of Dolosicoccus paucivorans: 4 reactions and 3 genes.
The model file names no subsystems; reactions are grouped by the subsystem or pathway that their identifiers have in BiGG, VMH, KEGG or MetaCyc, so a group may be only a fragment of its pathway.
Identifiers like abae:CL176_05815 are KEGG genes, often of other species, which seem to stand in for this genome's matching genes.

1. 3,4-Dihydroxyphenylglycolaldehyde Reductase, EC 1.1.1.1
   3,4-Dihydroxymandelaldehyde + NADH + H+ <=> 3,4-Dihydroxyphenylethyleneglycol + NAD  (cytosol)
   Genes: abae:CL176_05815 or bti:BTG_02115

2. L Tyrosine Carboxy Lyase Tyramine Forming, EC 4.1.1.25, 4.1.1.28
   H+ + L-Tyrosine => Tyramine + CO2  (cytosol)
   Genes: cbla:CBLAS_1661

3. 3,4-Dihydroxy-L-Phenylalanine Carboxy-Lyase, EC 4.1.1.25, 4.1.1.28
   L-Dopa + H+ => Dopamine + CO2  (cytosol)
   Genes: cbla:CBLAS_1661

4. 4-Hydroxyphenylpyruvate:oxygen oxidoreductase (decarboxylating), EC 1.2.3.13
   2 p-hydroxyphenylpyruvate + O2 => 2 4-Hydroxyphenylacetate + 2 CO2  (cytosol)

Subsystem: Tyrosine metabolism